One subsystem of Lactobacillus taiwanensis strain 111z (Tjmoutinho/Lactobacillus), a genome-scale metabolic model of Lactobacillus taiwanensis: 7 reactions and 9 genes.
The model file names no subsystems; reactions are grouped by the subsystem or pathway that their identifiers have in BiGG, VMH, KEGG or MetaCyc, so a group may be only a fragment of its pathway.

1. (R)-Lactate:ferricytochrome-c 2-oxidoreductase, EC 1.1.2.4
   2 Cytochrome c3+ + D-Lactate ⇌ Pyruvate + 2 H+ + 2 Cytochrome c2+  (cytosol)
   Genes: 508451_._16_._peg_._195

2. Pyruvate:oxygen 2-oxidoreductase (phosphorylating), EC 1.2.3.3
   O2 + Phosphate + Pyruvate + H+ → CO2 + H2O2 + Acetylphosphate  (cytosol)
   Genes: 508451_._16_._peg_._255

3. (R)-Lactate:NAD+ oxidoreductase, EC 1.1.1.28
   NAD + D-Lactate ⇌ NADH + Pyruvate + H+  (cytosol)
   Genes: 508451_._16_._peg_._195 or 508451_._16_._peg_._195

4. (S)-Lactate:ferricytochrome-c 2-oxidoreductase, EC 1.1.2.3
   2 Cytochrome c3+ + L-Lactate ⇌ Pyruvate + 2 H+ + 2 Cytochrome c2+  (cytosol)
   Genes: 508451_._16_._peg_._1454 or 508451_._16_._peg_._292 or 508451_._16_._peg_._523 or 508451_._16_._peg_._875

5. phosphate:oxaloacetate carboxy-lyase (adding phosphate;phosphoenolpyruvate-forming), EC 4.1.1.31
   Phosphate + Oxaloacetate + H+ ⇌ H2O + CO2 + Phosphoenolpyruvate  (cytosol)
   Genes: 508451_._16_._peg_._12

6. oxaloacetate carboxy-lyase (pyruvate-forming), EC 1.1.1.38, 1.1.1.40, 4.1.1.112
   Oxaloacetate + H+ → CO2 + Pyruvate  (cytosol)
   Genes: 508451_._16_._peg_._65

7. (S)-lactate acetaldehyde-lyase (formate-forming), EC 4.1.2.36
   L-Lactate ⇌ Formate + Acetaldehyde  (cytosol)
   Genes: 508451_._16_._peg_._1391

Genes: 508451_._16_._peg_._255, 508451_._16_._peg_._195, 508451_._16_._peg_._12, 508451_._16_._peg_._65, 508451_._16_._peg_._1454, 508451_._16_._peg_._292, 508451_._16_._peg_._523, 508451_._16_._peg_._875, 508451_._16_._peg_._1391

Subsystem: Pyruvate metabolism